# Inositol phosphate metabolism - Sulfitobacter sp. D7
KEGG pathway suld00562
Organism: Sulfitobacter sp. D7 (Prokaryotes > Bacteria > Alphaproteobacteria > Sulfitobacter)
Derived from the reference map by orthology, which does not show that the pathway is active here.
Class: Metabolism > Carbohydrate metabolism

## Reactions
  1D-myo-Inositol 3-phosphate => myo-Inositol. 1D-myo-Inositol 3-phosphate + H2O <=> myo-Inositol + Orthophosphate (R01187, EC 3.1.3.25). Catalysed by myo-inositol-1(or 4)-monophosphatase: B5M07_01930, B5M07_06485.
  Inositol 1-phosphate => myo-Inositol. Inositol 1-phosphate + H2O <=> myo-Inositol + Orthophosphate (R01185, EC 3.1.3.25). Catalysed by myo-inositol-1(or 4)-monophosphatase: B5M07_01930, B5M07_06485.
  3-Oxopropanoate => Acetyl-CoA. 3-Oxopropanoate + CoA + NAD+ <=> Acetyl-CoA + CO2 + NADH + H+ (R00705, EC 1.2.1.18, 1.2.1.27). Catalysed by malonate-semialdehyde dehydrogenase (acetylating) / methylmalonate-semialdehyde dehydrogenase: B5M07_07950.
  3-Oxopropanoate => Acetyl-CoA. 3-Oxopropanoate + CoA + NADP+ <=> Acetyl-CoA + CO2 + NADPH + H+ (R00706, EC 1.2.1.18). Catalysed by malonate-semialdehyde dehydrogenase (acetylating) / methylmalonate-semialdehyde dehydrogenase: B5M07_07950.
  Glycerone phosphate => D-Glyceraldehyde 3-phosphate. D-Glyceraldehyde 3-phosphate <=> Glycerone phosphate (R01015, EC 5.3.1.1). Catalysed by triosephosphate isomerase (TIM): B5M07_10750.
  myo-Inositol 4-phosphate => myo-Inositol. myo-Inositol 4-phosphate + H2O <=> myo-Inositol + Orthophosphate (R01186, EC 3.1.3.25). Catalysed by myo-inositol-1(or 4)-monophosphatase: B5M07_01930, B5M07_06485.
